Glycine, serine, alanine, and threonine metabolism in Enterococcus faecium TX1330
Subsystem of AGORA2 Enterococcus faecium TX1330, a genome-scale metabolic model of Enterococcus faecium TX1330, version 2.01. It holds 9 reactions and 9 genes.

reaction | equation | compartment | EC | gene rule | PMID
aspartate-semialdehyde dehydrogenase | L-Aspartate 4-semialdehyde + NADP+ + phosphate <=> 4-Phospho-L-aspartate + H+ + NADPH | cytosol | 1.2.1.11 | 525279.3.1120_2.peg | -
aspartate kinase, irreversible | L-aspartate + ATP => 4-Phospho-L-aspartate + ADP | cytosol | - | 525279.3.1119.peg | -
glycine cleavage complex | S-Aminomethyldihydrolipoylprotein + 5,6,7,8-Tetrahydrofolate => Dihydrolipolprotein + 5,10-Methylenetetrahydrofolate + Ammonium | cytosol | 2.1.2.10 | 525279.3.peg.993 | -
glycine-cleavage complex | Dihydrolipolprotein + NAD+ => H+ + Lipoylprotein + NADH | cytosol | 1.8.1.4 | 525279.3.peg.993 or 525279.3.peg.993 | -
Glycine Hydroxymethyltransferase, Reversible | L-serine + 5,6,7,8-Tetrahydrofolate <=> Glycine + H2O + 5,10-Methylenetetrahydrofolate | cytosol | 2.1.2.1 | 525279.3.2025.peg | -
glycine C-acetyltransferase | Acetyl-CoA + Glycine <=> L-2-amino-3-oxobutanoic acid + CoA | cytosol | 2.3.1.29 | 525279.3.112_4.peg | -
L-2-amino-3-oxobutanoate decarboxylation (spontaneous) | L-2-amino-3-oxobutanoic acid + H+ => ammonioacetone + CO2 | cytosol | 1.1.1.381 | - | -
3-Phospho-D-glycerateNAD+ 2-oxidoreductase | 3-Phospho-D-glycerate + NAD+ <=> 3-phosphonatooxypyruvate(3-) + H+ + NADH | cytosol | 1.1.1.95 | 525279.3.2062.peg or 525279.3.2422.peg | -
L-threonine dehydrogenase | NAD+ + L-threonine => L-2-amino-3-oxobutanoic acid + H+ + NADH | cytosol | 1.1.1.103 | 525279.3.113.peg or 525279.3.114.peg | -

Genes: 525279.3.1120_2.peg, 525279.3.1119.peg, 525279.3.peg.993, 525279.3.2025.peg, 525279.3.112_4.peg, 525279.3.2062.peg, 525279.3.2422.peg, 525279.3.113.peg, 525279.3.114.peg